One subsystem of Enterococcus faecium 504 (maitevs/proyecto_redes), a genome-scale metabolic model of Enterococcus faecium 504: 5 reactions and 6 genes.
The model file names no subsystems; reactions are grouped by the subsystem or pathway that their identifiers have in BiGG, VMH, KEGG or MetaCyc, so a group may be only a fragment of its pathway.

1. Methionine Adenosyltransferase, EC 2.5.1.6
   ATP-energy + Water + L-methionine → S-Adenosyl-L-methionine + Hydrogenphosphate + Diphosphate  (cytosol)
   Genes: HMPREF1347_RS13120

2. S-ribosylhomocysteine cleavage enzyme, EC 4.4.1.21
   S-Ribosyl-L-homocysteine → 4,5-dihydroxy-2,3-pentanedione + L-homocysteine  (cytosol)
   Genes: HMPREF1347_RS15530

3. Cystathionine Beta-Synthase, EC 4.2.1.22
   L-homocysteine + L-serine → L-cystathionine + Water  (cytosol)
   Genes: 1134805_3_1673_5_peg or 1134805_3_2509_8_peg

4. Cystathionine G-Lyase, EC 4.4.1.1
   Water + L-cystathionine → Ammonium + 2-Oxobutanoate + L-cysteine + Proton  (cytosol)
   Genes: HMPREF1347_RS15525

5. O-Acetyl-L-homoserine succinate-lyase (adding cysteine), EC 2.5.1.48
   L-cysteine + O-Acetyl-L-homoserine → Acetate + L-cystathionine  (cytosol)
   Genes: 1134805_3_1419_peg

Subsystem: Methionine Metabolism